# Nucleotide metabolism - Methanocella paludicola
KEGG pathway mpd01232
Organism: Methanocella paludicola (Prokaryotes > Archaea > Methanobacteriota > Methanocella)
The steps and any description are KEGG's general ones. This genome's genes are matched to them by orthology.
Class: Pathway map

[Pyrimidine ribonucleotide biosynthesis, UMP => UDP/UTP,CDP/CTP (module M00052, complete in this genome)]
1) UMP <=> UDP. ATP + UMP <=> ADP + UDP (R00158, EC 2.7.4.22). Catalysed by uridylate kinase: pyrH (MCP_0375).
2) UDP <=> UTP. ATP + UDP <=> ADP + UTP (R00156, EC 2.7.4.6). Catalysed by nucleoside-diphosphate kinase: ndk (MCP_1038).
3) UTP => CTP. ATP + UTP + Ammonia <=> ADP + Orthophosphate + CTP (R00571, EC 6.3.4.2). Catalysed by CTP synthase: pyrG (MCP_0497). Alternatively: ATP + UTP + L-Glutamine + H2O <=> ADP + Orthophosphate + CTP + L-Glutamate (R00573, EC 6.3.4.2). Catalysed by CTP synthase: pyrG.
4) CTP <=> CDP. ATP + CDP <=> ADP + CTP (R00570, EC 2.7.4.6). Catalysed by nucleoside-diphosphate kinase: ndk.

[Adenine ribonucleotide biosynthesis, IMP => ADP,ATP (module M00049, complete in this genome)]
1) IMP => N6-(1,2-Dicarboxyethyl)-AMP. GTP + IMP + L-Aspartate <=> GDP + Orthophosphate + N6-(1,2-Dicarboxyethyl)-AMP (R01135, EC 6.3.4.4). Catalysed by adenylosuccinate synthase: purA (MCP_0279).
2) N6-(1,2-Dicarboxyethyl)-AMP => AMP. N6-(1,2-Dicarboxyethyl)-AMP <=> Fumarate + AMP (R01083, EC 4.3.2.2). Catalysed by adenylosuccinate lyase: purB (MCP_2428).
3) AMP <=> ADP. ATP + AMP <=> 2 ADP (R00127, EC 2.7.4.3). Catalysed by adenylate kinase: adk (MCP_2245); adenylate kinase: MCP_1005.
4) ADP <=> ATP. ATP + NDP <=> ADP + Nucleoside triphosphate (R00331, EC 2.7.4.6). Catalysed by nucleoside-diphosphate kinase: ndk.

[Pyrimidine deoxyribonucleotide biosynthesis, UDP => dTTP (module M00938, partly present)]
1) UDP <=> dUDP. Reaction R02018. No gene is listed for this step.
2) dUDP <=> dUTP. ATP + dUDP <=> ADP + dUTP (R02331, EC 2.7.4.6). Catalysed by nucleoside-diphosphate kinase: ndk.
3) dUTP => dUMP. dUTP + H2O <=> dUMP + Diphosphate (R02100, EC 3.6.1.23). Catalysed by dUTP diphosphatase: dut (MCP_0644).
4) dUMP => dTMP. dUMP + 5,10-Methylenetetrahydrofolate <=> Dihydrofolate + dTMP (R02101, EC 2.1.1.45). Catalysed by thymidylate synthase: thyA (MCP_1209).
5) dTMP => dTDP. ATP + dTMP <=> ADP + dTDP (R02094, EC 2.7.4.9). Catalysed by dTMP kinase: MCP_0166, tmk (MCP_0498).
6) dTDP <=> dTTP. ATP + dTDP <=> ADP + dTTP (R02093, EC 2.7.4.6). Catalysed by nucleoside-diphosphate kinase: ndk.

[Guanine ribonucleotide biosynthesis, IMP => GDP,GTP (module M00050, partly present)]
1) IMP => Xanthosine 5'-phosphate. IMP + NAD+ + H2O <=> Xanthosine 5'-phosphate + NADH + H+ (R01130, EC 1.1.1.205). Catalysed by IMP dehydrogenase: guaB (MCP_2987).
2) Xanthosine 5'-phosphate => GMP. ATP + Xanthosine 5'-phosphate + Ammonia <=> AMP + Diphosphate + GMP (R01230, EC 6.3.5.2). Catalysed by GMP synthase (glutamine-hydrolysing): guaAB (MCP_0413), guaAA (MCP_2846). Alternatively: ATP + Xanthosine 5'-phosphate + L-Glutamine + H2O <=> AMP + Diphosphate + GMP + L-Glutamate (R01231, EC 6.3.5.2). Catalysed by GMP synthase (glutamine-hydrolysing): guaAB, guaAA.
3) GMP <=> GDP. Reaction R00332. No gene is listed for this step.
4) GDP <=> GTP. ATP + GDP <=> ADP + GTP (R00330, EC 2.7.4.6). Catalysed by nucleoside-diphosphate kinase: ndk.

[Deoxyribonucleotide biosynthesis, ADP/GDP/CDP/UDP => dATP/dGTP/dCTP/dUTP (module M00053, partly present)]
1) ADP => dADP. Reaction R02017. No gene is listed for this step.
2) dADP <=> dATP. ATP + dADP <=> ADP + dATP (R01137, EC 2.7.4.6). Catalysed by nucleoside-diphosphate kinase: ndk.
3) New starting compound: GDP => dGDP. Reaction R02019. No gene is listed for this step.
4) dGDP <=> dGTP. ATP + dGDP <=> ADP + dGTP (R01857, EC 2.7.4.6). Catalysed by nucleoside-diphosphate kinase: ndk.
5) New starting compound: CDP => dCDP. Reaction R02024. No gene is listed for this step.
6) dCDP <=> dCTP. ATP + dCDP <=> ADP + dCTP (R02326, EC 2.7.4.6). Catalysed by nucleoside-diphosphate kinase: ndk.
7) New starting compound: UDP <=> dUDP. Reaction R02018. No gene is listed for this step.
8) dUDP <=> dUTP. Reaction R02331 (ndk), as in step 2 of module M00938.

[Further reactions]
  IMP => Inosine. IMP + H2O <=> Inosine + Orthophosphate (R01126, EC 3.1.3.5). Catalysed by 5'/3'-nucleotidase: surE (MCP_1321).
  AMP => Adenosine. AMP + H2O <=> Adenosine + Orthophosphate (R00183, EC 3.1.3.5). Catalysed by 5'/3'-nucleotidase: surE.
  GMP => Guanosine. GMP + H2O <=> Guanosine + Orthophosphate (R01227, EC 3.1.3.5). Catalysed by 5'/3'-nucleotidase: surE.
  Adenine <=> AMP. AMP + Diphosphate <=> Adenine + 5-Phospho-alpha-D-ribose 1-diphosphate (R00190, EC 2.4.2.7). Catalysed by adenine phosphoribosyltransferase: apt (MCP_0400).
  AMP => Adenine. AMP + Orthophosphate <=> Adenine + D-Ribose 1,5-bisphosphate (R10836, EC 2.4.2.57). Catalysed by AMP phosphorylase: MCP_0060.
  dGTP => Deoxyguanosine. dGTP + H2O <=> Deoxyguanosine + Triphosphate (R01856, EC 3.1.5.1). Catalysed by dGTPase: MCP_2588.
  dGMP => Deoxyguanosine. dGMP + H2O <=> Deoxyguanosine + Orthophosphate (R01968, EC 3.1.3.5). Catalysed by 5'/3'-nucleotidase: surE.
  Cytosine => Uracil. Cytosine + H2O <=> Uracil + Ammonia (R00974, EC 3.5.4.1). Catalysed by cytosine/creatinine deaminase: MCP_2035.
  UMP => Uridine. UMP + H2O <=> Uridine + Orthophosphate (R00963, EC 3.1.3.5). Catalysed by 5'/3'-nucleotidase: surE.
  UMP => Uracil. UMP + Orthophosphate <=> Uracil + D-Ribose 1,5-bisphosphate (R10838, EC 2.4.2.57). Catalysed by AMP phosphorylase: MCP_0060.
  CMP => Cytidine. CMP + H2O <=> Cytidine + Orthophosphate (R00511, EC 3.1.3.5). Catalysed by 5'/3'-nucleotidase: surE.
  CMP <=> CDP. ATP + CMP <=> ADP + CDP (R00512, EC 2.7.4.25). Catalysed by CMP/dCMP kinase: cmk (MCP_2247).
  CMP => Cytosine. CMP + Orthophosphate <=> Cytosine + D-Ribose 1,5-bisphosphate (R10837, EC 2.4.2.57). Catalysed by AMP phosphorylase: MCP_0060.
  dCMP => dUMP. dCMP + H2O <=> dUMP + Ammonia (R01663, EC 3.5.4.12). Catalysed by dCMP deaminase: MCP_0097.
  dUMP => dUDP. ATP + dUMP <=> ADP + dUDP (R02098, EC 2.7.4.9). Catalysed by dTMP kinase: MCP_0166, tmk.
  dUMP => Deoxyuridine. dUMP + H2O <=> Deoxyuridine + Orthophosphate (R02102, EC 3.1.3.5). Catalysed by 5'/3'-nucleotidase: surE.
  dCMP => Deoxycytidine. dCMP + H2O <=> Deoxycytidine + Orthophosphate (R01664, EC 3.1.3.5). Catalysed by 5'/3'-nucleotidase: surE.
  dCMP <=> dCDP. ATP + dCMP <=> ADP + dCDP (R01665, EC 2.7.4.25). Catalysed by CMP/dCMP kinase: cmk.
  dTMP => Thymidine. dTMP + H2O <=> Thymidine + Orthophosphate (R01569, EC 3.1.3.5). Catalysed by 5'/3'-nucleotidase: surE.
  Xanthosine 5'-phosphate => Xanthosine. Xanthosine 5'-phosphate + H2O <=> Xanthosine + Orthophosphate (R02719, EC 3.1.3.5). Catalysed by 5'/3'-nucleotidase: surE.
  ATP => dATP. ATP + Formate <=> dATP + CO2 + H2O (R11634, EC 1.1.98.6). Catalysed by ribonucleoside-triphosphate reductase (formate): nrdD (MCP_2828).
  GTP => dGTP. GTP + Formate <=> dGTP + CO2 + H2O (R11633, EC 1.1.98.6). Catalysed by ribonucleoside-triphosphate reductase (formate): nrdD.
  UTP => dUTP. UTP + Formate <=> dUTP + CO2 + H2O (R11635, EC 1.1.98.6). Catalysed by ribonucleoside-triphosphate reductase (formate): nrdD.
  CTP => dCTP. CTP + Formate <=> dCTP + CO2 + H2O (R11636, EC 1.1.98.6). Catalysed by ribonucleoside-triphosphate reductase (formate): nrdD.
  XTP => Xanthosine 5'-phosphate. XTP + H2O <=> Xanthosine 5'-phosphate + Diphosphate (R02720, EC 3.6.1.66). Catalysed by XTP/dITP diphosphohydrolase: MCP_2920.
  dIDP <=> dITP. ATP + dIDP <=> ADP + dITP (R03530, EC 2.7.4.6). Catalysed by nucleoside-diphosphate kinase: ndk.
  dITP => 2'-Deoxyinosine 5'-phosphate. dITP + H2O <=> 2'-Deoxyinosine 5'-phosphate + Diphosphate (R03531, EC 3.6.1.66). Catalysed by XTP/dITP diphosphohydrolase: MCP_2920.
  2'-Deoxyinosine 5'-phosphate => Deoxyinosine. 2'-Deoxyinosine 5'-phosphate + H2O <=> Deoxyinosine + Orthophosphate (R12958, EC 3.1.3.5). Catalysed by 5'/3'-nucleotidase: surE.
  XTP => XDP. XTP + H2O <=> XDP + Orthophosphate (R12589, EC 3.6.1.73). Catalysed by inosine/xanthosine triphosphatase: MCP_0032.
  ITP => IDP. ITP + H2O <=> IDP + Orthophosphate (R00719, EC 3.6.1.73). Catalysed by inosine/xanthosine triphosphatase: MCP_0032.
  IDP <=> ITP. ATP + IDP <=> ADP + ITP (R00722, EC 2.7.4.6). Catalysed by nucleoside-diphosphate kinase: ndk.
  dAMP <=> dADP. ATP + dAMP <=> ADP + dADP (R01547, EC 2.7.4.3). Catalysed by adenylate kinase: adk; adenylate kinase: MCP_1005.
  dAMP => Deoxyadenosine. dAMP + H2O <=> Deoxyadenosine + Orthophosphate (R02088, EC 3.1.3.5). Catalysed by 5'/3'-nucleotidase: surE.

[Modules complete in this genome]
  Adenine ribonucleotide biosynthesis, IMP => ADP,ATP (M00049)
  Pyrimidine ribonucleotide biosynthesis, UMP => UDP/UTP,CDP/CTP (M00052)
